Fatty acid biosynthesis in Nocardiopsis dassonvillei subsp. dassonvillei DSM 43111
Subsystem of KBase model GCF_000092985.1, a genome-scale metabolic model of Nocardiopsis dassonvillei subsp. dassonvillei DSM 43111. It holds 36 reactions and 48 genes.
The model file names no subsystems; reactions are grouped by the subsystem or pathway that their identifiers have in BiGG, VMH, KEGG or MetaCyc, so a group may be only a fragment of its pathway.

reaction | equation | compartment | EC | gene rule | PMID
Butyryl-[acyl-carrier protein]:malonyl-CoA C-acyltransferase(decarboxylating, oxoacyl- and enoyl-reducing and thioester-hydrolysing) | NADPH + 2 H+ + But-2-enoyl-[acyl-carrier protein] -> NADP + Butyryl-ACP | cytosol | 1.3.1.10 | NDAS_RS08860 and NDAS_RS22635 | -
butyryl-[acyl-carrier protein]:malonyl-[acyl-carrier-protein] C-acyltransferase (decarboxylating) | Butyryl-ACP + Malonyl-acyl-carrierprotein- -> CO2 + 3-Oxohexanoyl-[acp] + ACP | cytosol | 2.3.1.179, 2.3.1.180, 2.3.1.41 | NDAS_RS16675 and NDAS_RS03950 and NDAS_RS14545 and NDAS_RS14555 | -
(3R)-3-Hydroxyhexanoyl-[acyl-carrier-protein]:NADP+ oxidoreductase | NADP + D-3-Hydroxyhexanoyl-[acp] <-> NADPH + 3-Oxohexanoyl-[acp] | cytosol | 1.1.1.100, 2.3.1.85, 2.3.1.86 | NDAS_RS06785 and NDAS_RS22125 and NDAS_RS06850 and NDAS_RS13700 and NDAS_RS13015 and NDAS_RS12470 and NDAS_RS06590 and NDAS_RS10960 and NDAS_RS09500 and NDAS_RS11880 and NDAS_RS22995 and NDAS_RS05895 and NDAS_RS23010 and NDAS_RS11955 and NDAS_RS02615 and NDAS_RS14380 and NDAS_RS12130 and NDAS_RS22700 and NDAS_RS26930 | -
[Acyl-carrier-protein] acetyltransferase | CoA + H+ + hexadecanoyl-acp <-> Palmitoyl-CoA + ACP | cytosol | - | NDAS_RS14540 and NDAS_RS02520 | -
Malonyl-CoA:[acyl-carrier-protein] S-malonyltransferase | H+ + Malonyl-CoA + ACP <-> CoA + Malonyl-acyl-carrierprotein- | cytosol | 2.3.1.39, 2.3.1.85, 2.3.1.86 | NDAS_RS14540 and NDAS_RS02520 | -
hexanoyl-[acyl-carrier protein]:malonyl-[acyl-carrier-protein] C-acyltransferase (decarboxylating) | H+ + Hexanoyl-ACP + Malonyl-acyl-carrierprotein- -> CO2 + 3-oxooctanoyl-acp + ACP | cytosol | 2.3.1.179, 2.3.1.180, 2.3.1.41 | NDAS_RS16675 and NDAS_RS14545 and NDAS_RS03950 and NDAS_RS14555 | -
(3R)-3-Hydroxyoctanoyl-[acyl-carrier-protein]:NADP+ oxidoreductase | NADP + (R)-3-Hydroxyoctanoyl-[acyl-carrier protein] <-> NADPH + H+ + 3-oxooctanoyl-acp | cytosol | 1.1.1.100, 2.3.1.85, 2.3.1.86 | NDAS_RS06785 and NDAS_RS22125 and NDAS_RS06850 and NDAS_RS13700 and NDAS_RS13015 and NDAS_RS12470 and NDAS_RS06590 and NDAS_RS05895 and NDAS_RS22995 and NDAS_RS10960 and NDAS_RS11880 and NDAS_RS09500 and NDAS_RS23010 and NDAS_RS11955 and NDAS_RS02615 and NDAS_RS14380 and NDAS_RS12130 and NDAS_RS22700 and NDAS_RS26930 | -
acetyl-CoA:[acyl-carrier-protein] S-acetyltransferase | Acetyl-CoA + ACP <-> CoA + Acetyl-ACP | cytosol | 2.3.1.179, 2.3.1.180, 2.3.1.38 | NDAS_RS16675 and NDAS_RS14545 and NDAS_RS03950 and NDAS_RS14555 | -
Acyl-[acyl-carrier-protein]:malonyl-[acyl-carrier-protein] C-acyltransferase (decarboxylating) | Malonyl-acyl-carrierprotein- + Acetyl-ACP -> CO2 + Acetoacetyl-ACP + ACP | cytosol | 2.3.1.179, 2.3.1.180, 2.3.1.41 | NDAS_RS16675 and NDAS_RS14545 and NDAS_RS03950 and NDAS_RS14555 | -
(3R)-3-Hydroxybutanoyl-[acyl-carrier protein]:NADP+ oxidoreductase | NADP + (R)-3-Hydroxybutanoyl-[acyl-carrier protein] <-> NADPH + Acetoacetyl-ACP | cytosol | 1.1.1.100, 2.3.1.85, 2.3.1.86 | NDAS_RS06785 and NDAS_RS22125 and NDAS_RS06850 and NDAS_RS13700 and NDAS_RS13015 and NDAS_RS12470 and NDAS_RS06590 and NDAS_RS10960 and NDAS_RS09500 and NDAS_RS11880 and NDAS_RS22995 and NDAS_RS05895 and NDAS_RS23010 and NDAS_RS11955 and NDAS_RS02615 and NDAS_RS14380 and NDAS_RS12130 and NDAS_RS22700 and NDAS_RS26930 | -
fatty-acyl-ACP synthase (n-C14:0ACP), mitochondrial | H2O + 2 NADP + CO2 + Myristoyl-ACP + ACP -> 2 NADPH + 2 H+ + Dodecanoyl-ACP + Malonyl-acyl-carrierprotein- | cytosol | - | - | -
dodecanoyl-[acyl-carrier-protein]:malonyl-[acyl-carrier-protein] C-acyltransferase (decarboxylating) | Dodecanoyl-ACP + Malonyl-acyl-carrierprotein- -> CO2 + 3-oxotetradecanoyl-acp + ACP | cytosol | 2.3.1.179, 2.3.1.180, 2.3.1.41 | NDAS_RS16675 and NDAS_RS14545 and NDAS_RS03950 and NDAS_RS14555 | -
(3R)-3-Hydroxytetradecanoyl-[acyl-carrier-protein]:NADP+ oxidoreductase | NADP + HMA <-> NADPH + 3-oxotetradecanoyl-acp | cytosol | 1.1.1.100, 2.3.1.85, 2.3.1.86 | NDAS_RS06785 and NDAS_RS22125 and NDAS_RS06850 and NDAS_RS13700 and NDAS_RS13015 and NDAS_RS12470 and NDAS_RS06590 and NDAS_RS05895 and NDAS_RS22995 and NDAS_RS10960 and NDAS_RS09500 and NDAS_RS11880 and NDAS_RS23010 and NDAS_RS11955 and NDAS_RS02615 and NDAS_RS14380 and NDAS_RS12130 and NDAS_RS22700 and NDAS_RS26930 | -
Decanoyl-[acyl-carrier protein]:malonyl-[acyl-carrier-protein] C-acyltransferase (decarboxylating) | Decanoyl-ACP + Malonyl-acyl-carrierprotein- -> CO2 + 3-oxododecanoyl-acp + ACP | cytosol | 2.3.1.179, 2.3.1.180, 2.3.1.41 | NDAS_RS16675 and NDAS_RS03950 and NDAS_RS14545 and NDAS_RS14555 | -
(3R)-3-Hydroxydodecanoyl-[acyl-carrier-protein]:NADP+ oxidoreductase | NADP + D-3-Hydroxydodecanoyl-[acp] <-> NADPH + 3-oxododecanoyl-acp | cytosol | 1.1.1.100, 2.3.1.85, 2.3.1.86 | NDAS_RS06785 and NDAS_RS22125 and NDAS_RS06850 and NDAS_RS13700 and NDAS_RS13015 and NDAS_RS12470 and NDAS_RS06590 and NDAS_RS05895 and NDAS_RS22995 and NDAS_RS10960 and NDAS_RS11880 and NDAS_RS09500 and NDAS_RS23010 and NDAS_RS11955 and NDAS_RS02615 and NDAS_RS14380 and NDAS_RS12130 and NDAS_RS22700 and NDAS_RS26930 | -
Tetradecanoyl-[acyl-carrier protein]:malonyl-[acyl-carrier-protein] C-acyltransferase (decarboxylating) | Myristoyl-ACP + Malonyl-acyl-carrierprotein- -> CO2 + 3-oxohexadecanoyl-acp + ACP | cytosol | 2.3.1.179, 2.3.1.180, 2.3.1.41 | NDAS_RS16675 and NDAS_RS03950 and NDAS_RS14545 and NDAS_RS14555 | -
(3R)-3-Hydroxypalmitoyl-[acyl-carrier-protein]:NADP+ oxidoreductase | NADP + R-3-hydroxypalmitoyl-acyl-carrierprotein- <-> NADPH + 3-oxohexadecanoyl-acp | cytosol | 1.1.1.100, 2.3.1.85, 2.3.1.86 | NDAS_RS06785 and NDAS_RS22125 and NDAS_RS06850 and NDAS_RS13700 and NDAS_RS13015 and NDAS_RS12470 and NDAS_RS06590 and NDAS_RS05895 and NDAS_RS22995 and NDAS_RS11880 and NDAS_RS09500 and NDAS_RS10960 and NDAS_RS23010 and NDAS_RS11955 and NDAS_RS02615 and NDAS_RS14380 and NDAS_RS12130 and NDAS_RS22700 and NDAS_RS26930 | -
Octanoyl-[acyl-carrier protein]:malonyl-[acyl-carrier-protein] C-acyltransferase (decarboxylating) | Octanoyl-ACP + Malonyl-acyl-carrierprotein- -> CO2 + 3-oxodecanoyl-acp + ACP | cytosol | 2.3.1.179, 2.3.1.180, 2.3.1.41 | NDAS_RS16675 and NDAS_RS03950 and NDAS_RS14545 and NDAS_RS14555 | -
(3R)-3-Hydroxydecanoyl-[acyl-carrier-protein]:NADP+ oxidoreductase | NADP + (R)-3-Hydroxydecanoyl-[acyl-carrier protein] <-> NADPH + H+ + 3-oxodecanoyl-acp | cytosol | 1.1.1.100, 2.3.1.85, 2.3.1.86 | NDAS_RS06785 and NDAS_RS22125 and NDAS_RS06850 and NDAS_RS13700 and NDAS_RS13015 and NDAS_RS12470 and NDAS_RS06590 and NDAS_RS05895 and NDAS_RS22995 and NDAS_RS10960 and NDAS_RS09500 and NDAS_RS11880 and NDAS_RS23010 and NDAS_RS11955 and NDAS_RS02615 and NDAS_RS14380 and NDAS_RS12130 and NDAS_RS22700 and NDAS_RS26930 | -
biotin-carboxyl-carrier-protein:carbon-dioxide ligase (ADP-forming) | ATP + H2CO3 + Holo-[carboxylase] <-> ADP + Phosphate + H+ + Carboxybiotin-carboxyl-carrier protein | cytosol | 6.3.4.14 | NDAS_RS19500 | -
Dodecanoyl-[acyl-carrier protein]:malonyl-CoA C-acyltransferase(decarboxylating, oxoacyl- and enoyl-reducing) | NADH + 2 H+ + (2E)-Dodecenoyl-[acp] -> NAD + Dodecanoyl-ACP | cytosol | 1.3.1.9, 2.3.1.86 | NDAS_RS20445 and NDAS_RS13705 | -
Tetradecanoyl-[acyl-carrier protein]:malonyl-CoA C-acyltransferase(decarboxylating, oxoacyl- and enoyl-reducing and thioester-hydrolysing) | NADPH + 2 H+ + (2E)-Tetradecenoyl-[acp] -> NADP + Myristoyl-ACP | cytosol | 1.3.1.10, 2.3.1.85 | NDAS_RS08860 and NDAS_RS22635 | -
Decanoyl-[acyl-carrier protein]:malonyl-CoA C-acyltransferase(decarboxylating, oxoacyl- and enoyl-reducing) | NADH + 2 H+ + (2E)-Decenoyl-[acp] -> NAD + Decanoyl-ACP | cytosol | 1.3.1.9, 2.3.1.86 | NDAS_RS20445 and NDAS_RS13705 | -
Decanoyl-[acyl-carrier protein]:malonyl-CoA C-acyltransferase(decarboxylating, oxoacyl- and enoyl-reducing and thioester-hydrolysing) | NADPH + 2 H+ + (2E)-Decenoyl-[acp] -> NADP + Decanoyl-ACP | cytosol | 1.3.1.10, 2.3.1.85 | NDAS_RS08860 and NDAS_RS22635 | -
Butyryl-[acyl-carrier protein]:malonyl-CoA C-acyltransferase(decarboxylating, oxoacyl- and enoyl-reducing) | NADH + 2 H+ + But-2-enoyl-[acyl-carrier protein] -> NAD + Butyryl-ACP | cytosol | 1.3.1.9, 2.3.1.86 | NDAS_RS20445 and NDAS_RS13705 | -
rxn07579 | NADH + H+ + (2E)-Octadecenoyl-[acp] <-> NAD + Stearoyl-[acyl-carrier protein] | cytosol | 1.3.1.-, 1.3.1.9 | NDAS_RS20445 and NDAS_RS13705 | -
fatty-acid--CoA ligase (hexadecenoate), peroxisomal | ATP + CoA + hexadecenoate -> PPi + AMP + Hexadecenoyl-CoA | cytosol | - | NDAS_RS08665 and NDAS_RS00245 and NDAS_RS13355 and NDAS_RS05645 and NDAS_RS08640 and NDAS_RS05460 and NDAS_RS08690 and NDAS_RS11905 and NDAS_RS09695 and NDAS_RS16485 and NDAS_RS07235 and NDAS_RS15790 and NDAS_RS07245 and NDAS_RS21280 and NDAS_RS21270 and NDAS_RS15455 and NDAS_RS03035 and NDAS_RS23300 | -
Hexanoyl-[acyl-carrier protein]:oxoacyl- and enoyl-reducing and thioester-hydrolysing) | NADPH + H+ + (2E)-Hexenoyl-[acp] -> NADP + Hexanoyl-ACP | cytosol | 1.3.1.10, 1.3.1.39, 2.3.1.85 | NDAS_RS08860 and NDAS_RS22635 | -
Octanoyl-[acyl-carrier protein]:malonyl-CoA C-acyltransferase(decarboxylating, oxoacyl- and enoyl-reducing) | NADH + H+ + (2E)-Octenoyl-[acp] -> NAD + Octanoyl-ACP | cytosol | 1.3.1.9, 2.3.1.86 | NDAS_RS20445 and NDAS_RS13705 | -
Palmitate:CoA ligase (AMP-forming) | ATP + CoA + Palmitate -> PPi + AMP + H+ + Palmitoyl-CoA | cytosol | 6.2.1.3 | NDAS_RS08665 and NDAS_RS00245 and NDAS_RS13355 and NDAS_RS05645 and NDAS_RS08640 and NDAS_RS05460 and NDAS_RS11905 and NDAS_RS08690 and NDAS_RS09695 and NDAS_RS16485 and NDAS_RS07235 and NDAS_RS15790 and NDAS_RS21280 and NDAS_RS07245 and NDAS_RS21270 and NDAS_RS15455 and NDAS_RS03035 and NDAS_RS23300 | -
Hexadecanoyl-[acyl-carrier protein:malonyl-CoA C-acyltransferase(decarboxylating, oxoacyl- and enoyl-reducing and thioester-hydrolysing) | NADPH + H+ + (2E)-Hexadecenoyl-[acp] -> NADP + hexadecanoyl-acp | cytosol | 1.3.1.10, 2.3.1.85 | NDAS_RS08860 and NDAS_RS22635 | -
Dodecanoyl-[acyl-carrier protein]: malonyl-CoA C-acyltransferase(decarboxylating, oxoacyl- and enoyl-reducing and thioester-hydrolysing) | NADPH + 2 H+ + (2E)-Dodecenoyl-[acp] -> NADP + Dodecanoyl-ACP | cytosol | 1.3.1.10, 1.3.1.39, 2.3.1.85 | NDAS_RS08860 and NDAS_RS22635 | -
Hexadecanoyl-[acyl-carrier protein]:malonyl-CoA C-acyltransferase(decarboxylating, oxoacyl- and enoyl-reducing) | NADH + H+ + (2E)-Hexadecenoyl-[acp] -> NAD + hexadecanoyl-acp | cytosol | 1.3.1.9, 2.3.1.86 | NDAS_RS20445 and NDAS_RS13705 | -
Tetradecanoyl-[acyl-carrier protein]:malonyl-CoA C-acyltransferase(decarboxylating, oxoacyl- and enoyl-reducing) | NADH + 2 H+ + (2E)-Tetradecenoyl-[acp] -> NAD + Myristoyl-ACP | cytosol | 1.3.1.9, 2.3.1.86 | NDAS_RS20445 and NDAS_RS13705 | -
Octanoyl-[acyl-carrier protein]:malonyl-CoA C-acyltransferase(decarboxylating, oxoacyl- and enoyl-reducing and thioester-hydrolysing) | NADPH + H+ + (2E)-Octenoyl-[acp] -> NADP + Octanoyl-ACP | cytosol | 1.3.1.10, 1.3.1.39, 2.3.1.85 | NDAS_RS08860 and NDAS_RS22635 | -
Hexanoyl-[acyl-carrier protein]:malonyl-CoA C-acyltransferase(decarboxylating, oxoacyl- and enoyl-reducing) | NADH + H+ + (2E)-Hexenoyl-[acp] -> NAD + Hexanoyl-ACP | cytosol | 1.3.1.9, 2.3.1.86 | NDAS_RS20445 and NDAS_RS13705 | -

Genes: NDAS_RS08860, NDAS_RS22635, NDAS_RS16675, NDAS_RS03950, NDAS_RS14545, NDAS_RS14555, NDAS_RS19500, NDAS_RS20445, NDAS_RS13705, NDAS_RS14540, NDAS_RS02520, NDAS_RS06785, NDAS_RS22125, NDAS_RS06850, NDAS_RS13700, NDAS_RS13015, NDAS_RS12470, NDAS_RS06590, NDAS_RS05895, NDAS_RS22995, NDAS_RS11880, NDAS_RS09500, NDAS_RS10960, NDAS_RS23010, NDAS_RS11955, NDAS_RS02615, NDAS_RS14380, NDAS_RS12130, NDAS_RS22700, NDAS_RS26930, NDAS_RS08665, NDAS_RS00245, NDAS_RS13355, NDAS_RS05645, NDAS_RS08640, NDAS_RS05460, NDAS_RS08690, NDAS_RS11905, NDAS_RS09695, NDAS_RS16485, NDAS_RS07235, NDAS_RS15790, NDAS_RS07245, NDAS_RS21280, NDAS_RS21270, NDAS_RS15455, NDAS_RS03035, NDAS_RS23300